One subsystem of 1196181.4 (emmamglass/PATHGENN), a genome-scale metabolic model of Listeria monocytogenes serotype 1/2a str. 04-5457: 3 reactions and 3 genes.
The model file names no subsystems; reactions are grouped by the subsystem or pathway that their identifiers have in BiGG, VMH, KEGG or MetaCyc, so a group may be only a fragment of its pathway.
Identifiers like lmo:lmo1904 are KEGG genes, often of other species, which seem to stand in for this genome's matching genes.

reaction | equation | compartment | EC | gene rule | PMID
Biotin:CoA ligase (AMP-forming) | BIOT + ATP => Biotinyl-5-AMP + PPi | cytosol | 6.2.1.11, 6.3.4.10, 6.3.4.11 | lmo:lmo1904 or wci:WS105_0555 | -
Biotinyl-5'-AMP:apo-[carboxylase] ligase (AMP-forming) | Apo-[carboxylase] + Biotinyl-5-AMP <=> Holo-[carboxylase] + AMP + 2 H+ | cytosol | 6.3.4.10, 6.3.4.11, 6.3.4.15 | lmo:lmo1904 or wci:WS105_0555 | -
7,8-Diaminononanoate:carbon-dioxide cyclo-ligase | 7-8-Diaminononanoate + ATP + CO2 => Dethiobiotin + ADP + Phosphate + 3 H+ | cytosol | 6.3.3.3 | sgl:SG1466 | -

Genes: lmo:lmo1904, wci:WS105_0555, sgl:SG1466

Subsystem: Biotin metabolism